AGORA2 Pseudomonas fragi F1794: Arginine and proline metabolism
Organism: Pseudomonas fragi F1794
32 reactions and 52 genes.
Reactions are grouped by the subsystem they have in other AGORA2 strains.

1. 1-Pyrroline-4-hydroxy-2-carboxylate aminohydrolase (decyclizing) (1P4H2CBXLAH), EC 3.5.4.22
   1-Pyrroline-4-hydroxy-2-carboxylate + H2O + H+ ⇌ 2,5-Dioxopentanoate + Ammonium  (cytoplasm)
   Genes: CJU80_RS16165 or CJU80_RS04355

2. trans-4-Hydroxy-L-proline 2-epimerase (4HPROI), EC 5.1.1.8
   trans-4-hydroxy-L-proline ⇌ cis-4-Hydroxy-D-proline  (cytoplasm)
   Genes: CJU80_RS16170

3. 5-deoxyadenosine nuclosidase (5DOAN)
   5-Deoxyadenosine + H2O → 5-deoxyribose + Adenine  (cytoplasm)

4. acetylornithine transaminase (ACOTA), EC 2.6.1.11
   N(2)-acetyl-L-ornithine + 2-Oxoglutarate ⇌ 2-acetamido-5-oxopentanoate + L-glutamate  (cytoplasm)
   Genes: CJU80_RS20635

5. glutamate 5-kinase (GLU5K), EC 2.7.2.11
   ATP + L-glutamate → ADP + L-Glutamate 5-phosphate  (cytoplasm)
   Genes: CJU80_RS09475 or CJU80_RS08460

6. Glutamate-5-semialdehyde dehydrogenase, reversible (G5SDr), EC 1.2.1.41
   L-Glutamate 5-phosphate + H+ + NADPH ⇌ L-Glutamate 5-semialdehyde + NADP+ + phosphate  (cytoplasm)
   Genes: CJU80_RS15500

7. ornithine transacetylase (ORNTAC), EC 2.3.1.35
   N(2)-acetyl-L-ornithine + L-glutamate ⇌ N-acetyl-L-glutamate(2-) + Ornithine  (cytoplasm)
   Genes: CJU80_RS17830

8. acetylglutamate kinase (ACGK), EC 2.7.2.8
   N-acetyl-L-glutamate(2-) + ATP → N-acetyl-L-gamma-glutamyl phosphate(3-) + ADP  (cytoplasm)
   Genes: CJU80_RS02805

9. Adenosylmethionine Decarboxylase (ADMDC), EC 4.1.1.50
   S-Adenosyl-L-methionine + H+ → S-Adenosylmethioninamine + CO2  (cytoplasm)
   Genes: CJU80_RS20875

10. allophanate hydrolase (ALPHNH), EC 3.5.1.54
   Allophanate + H2O + 3 H+ → 2 CO2 + 2 Ammonium  (cytoplasm)
   Genes: CJU80_RS14365 and CJU80_RS14370

11. amidase (AMID), EC 3.5.1.4
   4-Guanidinobutanamide + H2O → 4-Guanidinobutanoate + Ammonium  (cytoplasm)
   Genes: CJU80_RS08080 or CJU80_RS20680 or CJU80_RS10085

12. amidase (AMID2), EC 3.5.1.4
   H2O + 2-Phenylacetamide → Ammonium + phenylacetate  (cytoplasm)
   Genes: CJU80_RS20680 or CJU80_RS10085 or CJU80_RS08080

13. amidase (AMID4), EC 3.5.1.4
   Acetamide + H2O → Acetate + Ammonium  (cytoplasm)
   Genes: CJU80_RS08080 or CJU80_RS10085 or CJU80_RS20680

14. amidase (AMID5), EC 3.5.1.4
   Acrylamide + H2O → acrylate + Ammonium  (cytoplasm)
   Genes: CJU80_RS08080 or CJU80_RS20680 or CJU80_RS10085

15. Arginine deiminase (ARGDA), EC 3.5.3.6
   L-arginine + H2O → L-citrulline + Ammonium  (cytoplasm)
   Genes: CJU80_RS23260

16. arginine decarboxylase (ARGDC), EC 4.1.1.19
   L-arginine + H+ → agmatinium(2+) + CO2  (cytoplasm)
   Genes: CJU80_RS23595

17. Agmantine deiminase (AGMD), EC 3.5.3.12
   agmatinium(2+) + H2O → N-Carbamoylputrescine + Ammonium  (cytoplasm)
   Genes: CJU80_RS01690

18. Arginine succinyltransferase (AST), EC 2.3.1.109
   L-arginine + Succinyl-CoA → CoA + H+ + N2-Succinyl-L-arginine  (cytoplasm)
   Genes: CJU80_RS22980

19. Succinylarginine dihydrolase (SADH), EC 2.6.1.69
   2 H2O + 2 H+ + N2-Succinyl-L-arginine → CO2 + 2 Ammonium + N2-Succinyl-L-ornithine  (cytoplasm)
   Genes: CJU80_RS22990

20. Succinylornithine transaminase (SOTA), EC 2.6.1.81
   2-Oxoglutarate + N2-Succinyl-L-ornithine → L-glutamate + N2-Succinyl-L-glutamate 5-semialdehyde  (cytoplasm)
   Genes: CJU80_RS22970

21. Succinylglutamic semialdehyde dehydrogenase (SGSAD), EC 1.2.1.71
   H2O + NAD+ + N2-Succinyl-L-glutamate 5-semialdehyde → 2 H+ + NADH + N2-Succinyl-L-glutamate  (cytoplasm)
   Genes: CJU80_RS22985

22. Succinylglutamate desuccinylase (SGDS), EC 3.5.1.96
   H2O + N2-Succinyl-L-glutamate → L-glutamate + Succinate  (cytoplasm)
   Genes: CJU80_RS23000

23. Carbamate kinase (CBMKr), EC 2.7.2.2
   ATP + CO2 + Ammonium ⇌ ADP + Carbamoyl phosphate + 2 H+  (cytoplasm)
   Genes: CJU80_RS23250

24. L-Erythro-4-Hydroxyglutamate:2-Oxoglutarate Aminotransferase (EHGLAT), EC 2.6.1.1
   2-Oxoglutarate + erythro-4-hydroxy-L-glutamate(1-) → 4-hydroxy-2-oxoglutarate(2-) + L-glutamate  (cytoplasm)
   Genes: CJU80_RS07840 or CJU80_RS20945 or CJU80_RS16865 or CJU80_RS04910 or CJU80_RS03930 or CJU80_RS21390 or CJU80_RS14025 or CJU80_RS10300 or CJU80_RS07800

25. 2-dehydro-3-deoxy-phosphogluconate aldolase (DDPGA), EC 4.1.2.14
   4-hydroxy-2-oxoglutarate(2-) ⇌ glyoxylate + Pyruvate  (cytoplasm)
   Genes: CJU80_RS22775 and CJU80_RS22775

26. 5-Methylthioribose-1-Phosphate Isomerase (MTRI), EC 5.3.1.23
   5-Methylthio-5-deoxy-D-ribose 1-phosphate ⇌ 5-Methylthio-5-deoxy-D-ribulose 1-phosphate  (cytoplasm)
   Genes: CJU80_RS15200

27. 5-Methylthio-5-Deoxy-D-Ribulose 1-Phosphate Dehydratase (MDRPD), EC 4.2.1.109
   5-Methylthio-5-deoxy-D-ribulose 1-phosphate → 2,3-diketo-5-methylthio-1-phosphopentane + H2O  (cytoplasm)
   Genes: CJU80_RS21330

28. L-ProlineNADP+ 5-oxidoreductase (P5CRyr), EC 1.5.1.2
   NADP+ + L-proline ⇌ 1-Pyrroline-5-carboxylate + 2 H+ + NADPH  (cytoplasm)
   Genes: CJU80_RS21805

29. L-ProlineNAD+ 5-Oxidoreductase (PRO1x), EC 1.5.1.2, 1.5.99.8
   NAD+ + L-proline → 1-Pyrroline-5-carboxylate + 2 H+ + NADH  (cytoplasm)
   Genes: CJU80_RS21805

30. Proline Dehydrogenase (PROD2), EC 1.5.-.-, 1.5.99.8
   FAD + L-proline → 1-Pyrroline-5-carboxylate + FADH2 + H+  (cytoplasm)
   Genes: CJU80_RS00740

31. Proline dehydrogenase (trans-4-Hydroxy-L-proline) (PROD3), EC 1.5.99.8
   trans-4-hydroxy-L-proline + FAD ⇌ L-1-Pyrroline-3-hydroxy-5-carboxylate + FADH2 + H+  (cytoplasm)
   Genes: CJU80_RS00740

32. urease (UREA), EC 3.5.1.5
   H2O + 2 H+ + Urea → CO2 + 2 Ammonium  (cytoplasm)
   Genes: ((CJU80_RS00125 or CJU80_RS05105) and (CJU80_RS00145 or CJU80_RS05115) and (CJU80_RS05110 or CJU80_RS00140)) or ((CJU80_RS00120 or CJU80_RS05135) and (CJU80_RS00215 or CJU80_RS05130) and (CJU80_RS00205 or CJU80_RS05120) and (CJU80_RS05125 or CJU80_RS00210))

Genes: CJU80_RS16165, CJU80_RS04355, CJU80_RS16170, CJU80_RS02805, CJU80_RS20635, CJU80_RS20875, CJU80_RS01690, CJU80_RS14365, CJU80_RS14370, CJU80_RS08080, CJU80_RS20680, CJU80_RS10085, CJU80_RS23260, CJU80_RS23595, CJU80_RS22980, CJU80_RS23250, CJU80_RS22775, CJU80_RS07840, CJU80_RS20945, CJU80_RS16865, CJU80_RS04910, CJU80_RS03930, CJU80_RS21390, CJU80_RS14025, CJU80_RS10300, CJU80_RS07800, CJU80_RS15500, CJU80_RS09475, CJU80_RS08460, CJU80_RS21330, CJU80_RS15200, CJU80_RS17830, CJU80_RS21805, CJU80_RS00740, CJU80_RS22990, CJU80_RS23000, CJU80_RS22985, CJU80_RS22970, CJU80_RS00125, CJU80_RS05105, CJU80_RS00145, CJU80_RS05115, CJU80_RS05110, CJU80_RS00140, CJU80_RS00120, CJU80_RS05135, CJU80_RS00215, CJU80_RS05130, CJU80_RS00205, CJU80_RS05120, CJU80_RS05125, CJU80_RS00210